A KEGG organism pathway
Organism: Rhodococcus indonesiensis (Prokaryotes > Bacteria > Actinomycetota > Rhodococcus)
Projected from a reference pathway through KEGG orthologs, so not all of it need apply to this organism.
Only part of this genome's gene assignments is listed here.

## Reactions
- Sulfate => Adenylyl sulfate. ATP + Sulfate <=> Diphosphate + Adenylyl sulfate (R00529, EC 2.7.7.4). Catalysed by sulfate adenylyltransferase subunit 2: cysD (ACM26Y_09125), cysD (ACM26Y_15280).

The pathway described above: Sulfur cycle - Rhodococcus indonesiensis
KEGG pathway rio01320
Class: Pathway map

Sulfur is one of the six most common chemical elements CHNOPS that constitute living organisms. This map shows a biogeochemical cycle of sulfur compounds and how different microorganisms are responsible for chemical transformations under different environments including atmospheric, hydrospheric and lithospheric environments. Details of chemical reactions and responsible enzymes are shown in map00920 for Sulfur metabolism. Here chemical transformations are represented by KEGG modules, including sulfur reduction from elemental sulfur to hydrogen sulfide by sulfur-reducing bacteria and archaea, sulfide oxidation from hydrogen sulfide to elemental sulfur by sulfur-oxidizing phototrophs, sulfur oxidataion from thiosulfate to sulfate by sulfur-oxidizing chemotrophs, dissimilatory sulfate reduction by sulfate-reducing bacteria and archaea, and assimilatory sulfate reduction by both prokaryotes and eukaryotes excluding animals.
